One subsystem of AGORA2 Gordonia terrae C 6, a genome-scale metabolic model of Gordonia terrae C 6, version 2.01: 21 reactions and 30 genes.
Reactions are grouped by the subsystem they have in other AGORA2 strains.

- Citrate <=> cis-Aconitate + H2O in the cytoplasm. aconitase (half-reaction A, Citrate hydro-lyase) (EC 4.2.1.3), encoded by g.31992.CDS.267 and g.31992.CDS.267.
- cis-Aconitate + H2O <=> Isocitrate in the cytoplasm. aconitase (half-reaction B, Isocitrate hydro-lyase) (EC 4.2.1.3), encoded by g.31992.CDS.267 and g.31992.CDS.267.
- Isocitrate + NADP+ => 2-Oxoglutarate + CO2 + NADPH in the cytoplasm. Isocitrate Dehydrogenase (NADP) (EC 1.1.1.42), encoded by 1316928.3.318_10.peg or 1316928.3.318_10.peg.
- 2-Oxoglutarate + H+ + Thiamine diphosphate => 3-Carboxy-1-hydroxypropyl-ThPP + CO2 in the cytoplasm. 2-oxoglutarate dehydrogenase (EC 1.2.4.2), encoded by 1316928.3.2548_12_11.peg or 1316928.3.2548_12_11.peg or 1316928.3.669_12.peg.
- 3-Carboxy-1-hydroxypropyl-ThPP + lipoamide <=> S-Succinyldihydrolipoamide + Thiamine diphosphate in the cytoplasm. 3-Carboxy-1-hydroxypropyl-ThPP:lipoamide (EC 1.2.4.2), encoded by 1316928.3.2548_12_11.peg or 1316928.3.2548_12_11.peg or 1316928.3.669_12.peg.
- Isocitrate => glyoxylate + Succinate in the cytoplasm. Isocitrate lyase (EC 4.1.3.1), encoded by 1316928.3.2407_41.peg.
- FAD + Succinate => FADH2 + Fumarate in the cytoplasm. succinate dehydrogenase, encoded by g.31992.CDS.1608 or g.31992.CDS.1954 or ((g.31992.CDS.1399 or g.31992.CDS.1035) and (g.31992.CDS.3016 or g.31992.CDS.1822 or g.31992.CDS.1340 or g.31992.CDS.565)).
- Fumarate + Ubiquinol-8 => Ubiquinone-8 + Succinate in the cytoplasm. fumarate reductase (EC 1.3.99.1), no gene assigned.
- Ubiquinone-8 + Succinate => Fumarate + Ubiquinol-8 in the cytoplasm. succinate dehydrogenase (irreversible) (EC 1.3.5.2), encoded by 1316928.3.1467_33.peg or 1316928.3.1468_29.peg or 1316928.3.1962_27.peg or 1316928.3.1963_28.peg or 1316928.3.53_27.peg.
- Fumarate + H2O <=> L-malate in the cytoplasm. Fumarase (EC 4.2.1.2), encoded by 1316928.3.1388_36.peg or 1316928.3.1389_34.peg.
- FAD + L-malate => FADH2 + Oxaloacetate in the cytoplasm. (S)-Malate:FAD oxidoreductase, irreversible, encoded by g.31992.CDS.1887.
- L-malate + NAD+ <=> H+ + NADH + Oxaloacetate in the cytoplasm. Malate Dehydrogenase (EC 1.1.1.299, 1.1.1.37), encoded by 1316928.3.3432_38.peg.
- ITP(3-) + Oxaloacetate => CO2 + IDP(3-) + Phosphoenolpyruvate in the cytoplasm. ITP oxaloacetate carboxy lyase adding ITP phosphoenolpyruvate forming, irreversible, encoded by g.31992.CDS.37.
- Citrate + CoA + H+ <=> Acetyl-CoA + H2O + Oxaloacetate in the cytoplasm. Oxaloacetate synthase, reversible (EC 2.3.3.1, 2.3.3.3, 4.1.3.7), encoded by 1316928.3.4464.peg or 1316928.3.4476.peg.
- L-malate + Ubiquinone-8 => Oxaloacetate + Ubiquinol-8 in the cytoplasm. Malate dehydrogenase (ubiquinone 8 as acceptor) (EC 1.1.5.4), encoded by 1316928.3.1017_40.peg.
- L-malate + Menaquinone 8 => Menaquinol 8 + Oxaloacetate in the cytoplasm. Malate dehydrogenase (menaquinone 8 as acceptor) (EC 1.1.5.4), encoded by 1316928.3.1017_40.peg.
- Menaquinone 8 + Succinate => Fumarate + Menaquinol 8 in the cytoplasm. succinate dehydrogenase (irreversible) (menaquinone8), encoded by 1316928.3.1467_33.peg or 1316928.3.1468_29.peg or 1316928.3.1962_27.peg or 1316928.3.1963_28.peg or 1316928.3.53_27.peg.
- ATP + CoA + Succinate <=> ADP + phosphate + Succinyl-CoA in the cytoplasm. succinyl-CoA synthetase (ADP-forming) (EC 6.2.1.5), encoded by 1316928.3.3236_21.peg or 1316928.3.3237_20.peg.
- dihydrolipoamide + Succinyl-CoA => S-Succinyldihydrolipoamide + CoA in the cytoplasm. succinyl-CoA:enzyme N6-(dihydrolipoyl)lysine S-succinyltransferase, irreversible, encoded by 1316928.3.2548_12_11.peg or 1316928.3.2548_12_11.peg or 1316928.3.669_12.peg.
- Citrate => Acetate + Oxaloacetate in the cytoplasm. Citrate Lyase (EC 4.1.3.6), encoded by g.31992.CDS.4027 or g.31992.CDS.2942.
- FADH2 + Ubiquinone-8 <=> FAD + Ubiquinol-8 in the cytoplasm. succinate dehyrdogenase (EC 1.3.99.1), encoded by ((g.31992.CDS.565 or g.31992.CDS.1340 or g.31992.CDS.1822 or g.31992.CDS.3016) and (g.31992.CDS.1035 or g.31992.CDS.1399)) or g.31992.CDS.1608 or g.31992.CDS.1954.

Subsystem: Citric acid cycle